One subsystem of Path2Models BMID000000142679, a genome-scale metabolic model of Desulfomonile tiedjei (strain ATCC 49306 / DSM 6799 / DCB-1): 34 reactions and 87 genes.
The model assigns no subsystems; reactions are grouped by the KEGG pathway of their KEGG reaction, so a group may be only a fragment of its pathway. Arrows are two-way because the pipeline did not curate directions.

1. Acetyl-CoA:acetyl-CoA C-acetyltransferase, EC 2.3.1.16, 2.3.1.9
   CoA + acetoacetyl-CoA(4-) <=> 2 acetyl-CoA(4-)  (intracellular)
   Genes: Desti_0807 or Desti_1477 or Desti_1637 or Desti_1764 or Desti_2138 or Desti_2159 or Desti_2250 or Desti_2452 or Desti_3732 or Desti_5039 or Desti_5425 or Desti_5426 or Desti_5428

2. acetyl-CoA:enzyme N6-(dihydrolipoyl)lysine S-acetyltransferase, EC 2.3.1.12
   dihydrolipoylprotein + acetyl-CoA(4-) <=> CoA + [Dihydrolipoyllysine-residue acetyltransferase] S-acetyldihydrolipoyllysine  (intracellular)
   Genes: Desti_0756 or Desti_1341 or Desti_0240 or Desti_0751 or Desti_0752 or Desti_0755 or Desti_1340 or Desti_1342 or Desti_1343 or Desti_2540 or Desti_2541 or Desti_2542 or Desti_2543 or Desti_5623 or Desti_5624 or Desti_5625 or Desti_5626

3. R03270, EC 1.2.4.1
   H(+) + [Dihydrolipoyllysine-residue acetyltransferase] S-acetyldihydrolipoyllysine + Thiamine diphosphate <=> 2-Hydroxyethyl-ThPP + Enzyme N6-(lipoyl)lysine  (intracellular)
   Genes: Desti_0751 or Desti_0752 or Desti_1342 or Desti_1343 or Desti_0240 or Desti_0755 or Desti_0756 or Desti_1340 or Desti_1341 or Desti_2540 or Desti_2541 or Desti_2542 or Desti_2543 or Desti_5623 or Desti_5624 or Desti_5625 or Desti_5626

4. pyruvate:thiamin diphosphate acetaldehydetransferase (decarboxylating), EC 1.2.4.1, 2.2.1.6, 4.1.1.1
   H(+) + H(+) + pyruvate + Thiamine diphosphate <=> CO(2) + 2-Hydroxyethyl-ThPP  (intracellular)
   Genes: Desti_0751 or Desti_0752 or Desti_1342 or Desti_1343 or Desti_0050 or Desti_0051 or Desti_4903 or Desti_0240 or Desti_0755 or Desti_0756 or Desti_1340 or Desti_1341 or Desti_2540 or Desti_2541 or Desti_2542 or Desti_2543 or Desti_5623 or Desti_5624 or Desti_5625 or Desti_5626

5. GTP:oxaloacetate carboxy-lyase (adding GTP;phosphoenolpyruvate-forming), EC 4.1.1.32
   H(+) + oxaloacetate + GTP <=> CO(2) + GDP(2-) + phosphoenolpyruvate  (intracellular)
   Genes: Desti_0357

6. ITP:oxaloacetate carboxy-lyase (adding ITP; phosphoenolpyruvate-forming), EC 4.1.1.32, 4.1.1.49
   H(+) + CO(2) + phosphoenolpyruvate + IDP <=> ITP(3-) + oxaloacetate  (intracellular)
   Genes: Desti_0357

7. (S)-malate:NAD+ oxidoreductase, EC 1.1.1.299, 1.1.1.37, 1.1.1.38
   H(+) + NADH(2-) + oxaloacetate <=> NAD(+) + (S)-malate  (intracellular)
   Genes: Desti_3839

8. (S)-malate hydro-lyase (fumarate-forming), EC 4.2.1.2
   H2O + fumarate(2-) <=> (S)-malate  (intracellular)
   Genes: Desti_1892 or Desti_3757 or Desti_5538 or Desti_5539

9. (S)-malate:NAD+ oxidoreductase (decarboxylating), EC 1.1.1.38, 1.1.1.39, 1.1.1.40, 4.1.1.3
   NAD(+) + (S)-malate <=> NADH(2-) + CO(2) + pyruvate  (intracellular)
   Genes: Desti_4188

10. pyruvate:ferredoxin 2-oxidoreductase (CoA-acetylating), EC 1.2.7.-, 1.2.7.1
   H(+) + CO(2) + reduced ferredoxin + acetyl-CoA(4-) <=> CoA + oxidized ferredoxin + pyruvate  (intracellular)
   Genes: Desti_2540 or Desti_2541 or Desti_2542 or Desti_2543 or Desti_5623 or Desti_5624 or Desti_5625 or Desti_5626 or Desti_0240 or Desti_0751 or Desti_0752 or Desti_0755 or Desti_0756 or Desti_1340 or Desti_1341 or Desti_1342 or Desti_1343 or Desti_2141 or Desti_2378

11. (S)-Lactate:NAD+ oxidoreductase, EC 1.1.1.27
   H(+) + NADH(2-) + pyruvate <=> (S)-lactate + NAD(+)  (intracellular)
   Genes: Desti_3970

12. (S)-Lactate:ferricytochrome-c 2-oxidoreductase, EC 1.1.2.3
   2 H(+) + pyruvate + 2 ferrocytochrome c <=> (S)-lactate + 2 ferricytochrome c  (intracellular)
   Genes: Desti_3970

13. (S)-Lactate:oxaloacetate oxidoreductase, EC 1.1.99.7
   pyruvate + (S)-malate <=> (S)-lactate + oxaloacetate  (intracellular)
   Genes: Desti_3970

14. Pyruvate:carbon-dioxide ligase (ADP-forming), EC 6.4.1.1
   pyruvate + ATP + bicarbonate <=> H(+) + oxaloacetate + ADP + phosphate  (intracellular)
   Genes: Desti_2355 or Desti_4219

15. oxaloacetate carboxy-lyase (pyruvate-forming), EC 1.1.1.38, 1.1.1.40, 4.1.1.-, 4.1.1.3
   H(+) + oxaloacetate <=> CO(2) + pyruvate  (intracellular)
   Genes: Desti_4219 or Desti_2355

16. ATP:oxaloacetate carboxy-lyase (transphosphorylating;phosphoenolpyruvate-forming), EC 4.1.1.49
   CO(2) + ADP + phosphoenolpyruvate <=> ATP + oxaloacetate  (intracellular)
   Genes: Desti_0357

17. phosphate:oxaloacetate carboxy-lyase (adding phosphate;phosphoenolpyruvate-forming), EC 4.1.1.31
   H(+) + oxaloacetate + phosphate <=> CO(2) + H2O + phosphoenolpyruvate  (intracellular)
   Genes: Desti_0357

18. ATP:pyruvate 2-O-phosphotransferase, EC 2.7.1.40
   pyruvate + ATP <=> H(+) + ADP + phosphoenolpyruvate  (intracellular)
   Genes: Desti_0534 or Desti_1125 or Desti_0395 or Desti_0829 or Desti_0830 or Desti_1171

19. ATP:pyruvate,phosphate phosphotransferase, EC 2.7.9.1
   pyruvate + ATP + phosphate <=> H(+) + diphosphate(3-) + AMP + phosphoenolpyruvate  (intracellular)
   Genes: Desti_4889

20. ATP:pyruvate,water phosphotransferase, EC 2.7.9.2
   H2O + pyruvate + ATP <=> 2 H(+) + AMP + phosphoenolpyruvate + phosphate  (intracellular)
   Genes: Desti_0395 or Desti_0829 or Desti_0830 or Desti_1171 or Desti_0534

21. NTP:pyruvate O2-phosphotransferase, EC 2.7.1.40
   pyruvate + ribonucleoside triphosphate <=> ribonucleoside diphosphate + phosphoenolpyruvate  (intracellular)
   Genes: Desti_0534 or Desti_0395 or Desti_0829 or Desti_0830 or Desti_1171

22. ATP:acetate adenylyltransferase, EC 6.2.1.1
   H(+) + acetate + ATP <=> diphosphate(3-) + acetyl AMP  (intracellular)
   Genes: Desti_0219 or Desti_2345 or Desti_2348 or Desti_4164

23. acetyl adenylate:CoA acetyltransferase, EC 6.2.1.1
   H(+) + AMP + acetyl-CoA(4-) <=> CoA + acetyl AMP  (intracellular)
   Genes: Desti_0219 or Desti_2345 or Desti_2348 or Desti_4164

24. diphosphate:acetate phosphotransferase, EC 2.7.2.12
   acetyl phosphate(2-) + phosphate <=> diphosphate(3-) + acetate  (intracellular)
   Genes: Desti_2532 or Desti_4395 or Desti_5570

25. ATP:acetate phosphotransferase, EC 2.7.2.1, 2.7.2.15
   acetyl phosphate(2-) + ADP <=> acetate + ATP  (intracellular)
   Genes: Desti_2532 or Desti_4395 or Desti_5570

26. Acetyl phosphate phosphohydrolase, EC 3.6.1.7
   H2O + acetyl phosphate(2-) <=> H(+) + acetate + phosphate  (intracellular)
   Genes: Desti_2883

27. Acetate:CoA ligase (ADP-forming), EC 6.2.1.13
   CoA + acetate + ATP <=> acetyl-CoA(4-) + ADP + phosphate  (intracellular)
   Genes: Desti_0219 or Desti_2345 or Desti_2348 or Desti_4164

28. acetyl-CoA:3-methyl-2-oxobutanoate C-acetyltransferase (thioester-hydrolysing, carboxymethyl-forming), EC 2.3.3.13, 4.1.3.12
   H2O + acetyl-CoA(4-) + 3-methyl-2-oxobutanoate <=> H(+) + CoA + (2S)-2-isopropylmalate(2-)  (intracellular)
   Genes: Desti_0234 or Desti_1206 or Desti_2998

29. acetyl-CoA:phosphate acetyltransferase, EC 2.3.1.8
   CoA + acetyl phosphate(2-) <=> acetyl-CoA(4-) + phosphate  (intracellular)
   Genes: Desti_4396 or Desti_5202 or Desti_5569

30. Acetyl-CoA:formate C-acetyltransferase, EC 1.97.1.4, 2.3.1.54
   CoA + pyruvate <=> acetyl-CoA(4-) + formate  (intracellular)
   Genes: Desti_2141 or Desti_2378 or Desti_0240 or Desti_0751 or Desti_0752 or Desti_0755 or Desti_0756 or Desti_1340 or Desti_1341 or Desti_1342 or Desti_1343 or Desti_2540 or Desti_2541 or Desti_2542 or Desti_2543 or Desti_5623 or Desti_5624 or Desti_5625 or Desti_5626

31. Acetyl-CoA:carbon-dioxide ligase (ADP-forming), EC 6.4.1.2
   H(+) + malonyl-CoA(5-) + ADP + phosphate <=> acetyl-CoA(4-) + ATP + bicarbonate  (intracellular)
   Genes: Desti_2119

32. (S)-malate:NADP+ oxidoreductase, EC 1.1.1.299, 1.1.1.82
   H(+) + oxaloacetate + NADPH <=> NADP(+) + (S)-malate  (intracellular)
   Genes: Desti_3839

33. enzyme N6-(dihydrolipoyl)lysine:NAD+ oxidoreductase, EC 1.8.1.4
   H(+) + NADH(2-) + Enzyme N6-(lipoyl)lysine <=> dihydrolipoylprotein + NAD(+)  (intracellular)
   Genes: Desti_0240 or Desti_0755 or Desti_1340 or Desti_0011 or Desti_0012 or Desti_0013 or Desti_0014 or Desti_0860 or Desti_0861 or Desti_0862 or Desti_3038 or Desti_3039 or Desti_3040 or Desti_3041 or Desti_3758 or Desti_3759 or Desti_0751 or Desti_0752 or Desti_0756 or Desti_1341 or Desti_1342 or Desti_1343 or Desti_2540 or Desti_2541 or Desti_2542 or Desti_2543 or Desti_5623 or Desti_5624 or Desti_5625 or Desti_5626

34. Succinate:ubiquinone oxidoreductase, EC 1.3.5.1
   succinate(2-) + Ubiquinone <=> Ubiquinol + fumarate(2-)  (intracellular)
   Genes: Desti_1887 or Desti_1888 or Desti_2611 or Desti_2612 or Desti_3249 or Desti_3491 or Desti_4517

Subsystem: Pyruvate metabolism